One subsystem of AGORA2 Escherichia coli DEC6A, a genome-scale metabolic model of Escherichia coli DEC6A, version 2.01: 3 reactions and 2 genes.

- 6,7-dihydrobiopterin + proton + Nicotinamide adenine dinucleotide - reduced -> Nicotinamide adenine dinucleotide + 5,6,7,8-tetrahydrobiopterin in the cytosol. 6, 7-Dihydropteridine Reductase (EC 1.5.1.34), encoded by ECDEC6A_RS21235.
- GTP + Water -> 7,8-dihydroneopterin 3-triphosphate(4-) + Formate + proton in the cytosol. GTP Cyclohydrolase I (EC 3.5.4.16), encoded by 868160.3.2660_1.peg.
- 6,7-dihydrobiopterin + proton + Nicotinamide adenine dinucleotide phosphate - reduced -> Nicotinamide adenine dinucleotide phosphate + 5,6,7,8-tetrahydrobiopterin in the cytosol. NADPH:6, 7-Dihydropteridine Oxidoreductase Ec:1.5.1.34, encoded by ECDEC6A_RS21235.

Genes: ECDEC6A_RS21235, 868160.3.2660_1.peg

Subsystem: Tetrahydrobiopterin metabolism